One subsystem of KBase model GCF_000092985.1, a genome-scale metabolic model of Nocardiopsis dassonvillei subsp. dassonvillei DSM 43111: 4 reactions and 3 genes.
The model file names no subsystems; reactions are grouped by the subsystem or pathway that their identifiers have in BiGG, VMH, KEGG or MetaCyc, so a group may be only a fragment of its pathway.

- L-Proline [extracellular space] + Na+ [extracellular space] <=> L-Proline [cytosol] + Na+ [cytosol]. Na+/Proline-L symporter, encoded by NDAS_RS22725.
- H+ [extracellular space] + L-Lactate [extracellular space] <=> H+ [cytosol] + L-Lactate [cytosol]. L-lactate reversible transport via proton symport, encoded by NDAS_RS01635.
- H+ [extracellular space] + D-Mannose [extracellular space] <=> H+ [cytosol] + D-Mannose [cytosol]. D-mannose transport in via proton symport, encoded by NDAS_RS10435.
- Ca2+ [extracellular space] + H+ [cytosol] => Ca2+ [cytosol] + H+ [extracellular space]. calcium transport in/out via proton antiporter (EC 2.A.19.-.-), no gene assigned.

Subsystem: Transport, extracellular